One subsystem of Pseudomonas_SEED_model (YongNie-PKU/GSMM-models), a genome-scale metabolic model of an organism or community that the file does not name: 13 reactions and 16 genes.
The model file names no subsystems; reactions are grouped by the subsystem or pathway that their identifiers have in BiGG, VMH, KEGG or MetaCyc, so a group may be only a fragment of its pathway.

- H2O + Nicotinamide -> NH3 + Niacin in the cytosol_0. Nicotinamide amidohydrolase (EC 3.5.1.19, 3.5.1.4), encoded by QKJ36471.1.
- PPi + Nicotinate ribonucleotide <-> PRPP + Niacin in the cytosol_0. Nicotinate D ribonucleotide diphosphate phosphoribosyltransferase (EC 2.4.2.11), encoded by QKJ38041.1.
- H+ + PRPP + Quinolinate -> CO2 + PPi + Nicotinate ribonucleotide in the cytosol_0. Nicotinate nucleotide pyrophosphate phosphoribosyltransferase carboxylating (EC 2.4.2.19), encoded by QKJ34276.1 or QKJ33294.1.
- H2O + Nicotinate ribonucleotide -> Phosphate + Nicotinate D-ribonucleoside in the cytosol_0. Nicotinate D-ribonucleotide phosphohydrolase (EC 3.1.3.5), encoded by QKJ36894.1.
- ATP + Nicotinate ribonucleotide <-> PPi + Deamido-NAD in the cytosol_0. ATP:nicotinamide-nucleotide adenylyltransferase (EC 2.7.7.1, 2.7.7.18), encoded by QKJ34187.1 or QKJ33585.1 or QKJ34472.1 or QKJ34187.1.
- ATP + NH3 + Deamido-NAD -> NAD + PPi + AMP + 2 H+ in the cytosol_0. deamido NAD plus ammonia ligase AMP forming (EC 6.3.1.5, 6.3.5.1), encoded by QKJ38042.1.
- NAD + NADPH <-> NADH + NADP in the cytosol_0. NADPH:NAD+ oxidoreductase (B-specific) (EC 1.6.1.1, 1.6.1.2, 1.6.1.3), encoded by QKJ36740.1 or QKJ33396.1.
- ATP + NAD <-> NADP + ADP + H+ in the cytosol_0. ATP:NAD+ 2'-phosphotransferase (EC 2.7.1.23), encoded by QKJ35820.1.
- O2 + L-Aspartate -> H2O2 + H+ + Iminoaspartate in the cytosol_0. L aspartate oxygen oxidoreductase (EC 1.4.3.16), encoded by QKJ37154.1.
- Glycerone-phosphate + Iminoaspartate -> 2 H2O + Phosphate + Quinolinate in the cytosol_0. glycerone phosphate iminosuccinate alkyltransferase cyclizing (EC 2.5.1.72), encoded by QKJ34637.1.
- H2O + Nicotinamide ribonucleotide -> Phosphate + N-Ribosylnicotinamide in the cytosol_0. Nicotinamide ribonucleotide phosphohydrolase (EC 3.1.3.5), encoded by QKJ36894.1.
- ATP + N-Ribosylnicotinamide <-> ADP + H+ + Nicotinamide ribonucleotide in the cytosol_0. ATP:N-ribosylnicotinamide 5'-phosphotransferase (EC 2.7.1.22), encoded by QKJ38545.1 or QKJ37837.1.
- ATP + Nicotinamide ribonucleotide <-> NAD + PPi in the cytosol_0. ATP:nicotinamide-nucleotide adenylyltransferase (EC 2.7.7.1, 2.7.7.18), encoded by QKJ33585.1 or QKJ34472.1 or QKJ34187.1.

Subsystem: Nicotinate and nicotinamide metabolism